draft (petemeng/metagenomics-best-practices): Transport, Outer Membrane Porin
Organism: an organism or community that the file does not name
55 reactions and 5 genes.
The model file names no subsystems; reactions are grouped by the subsystem or pathway that their identifiers have in BiGG, VMH, KEGG or MetaCyc, so a group may be only a fragment of its pathway.

- 4-Hydroxy-benzyl alcohol [extracellular space] <-> 4-Hydroxy-benzyl alcohol [periplasm]. 4-hydroxy-benzyl alcohol transport via diffusion (extracellular to periplasm), encoded by TRUNC_100__k141_29181_64 or TRUNC_100__k141_33473_31.
- Butyrate (n-C4:0) [extracellular space] <-> Butyrate (n-C4:0) [periplasm]. Butyrate transport via diffusion (extracellular to periplasm), encoded by TRUNC_100__k141_29181_64 or TRUNC_100__k141_33473_31.
- Calcium [extracellular space] <-> Calcium [periplasm]. Calcium (Ca+2) transport via diffusion (extracellular to periplasm) (EC 3.6.3.8), encoded by TRUNC_100__k141_29181_64 or TRUNC_100__k141_33473_31.
- Cadmium [extracellular space] <-> Cadmium [periplasm]. Cadmium (Cd+2) transport via diffusion (extracellular to periplasm), encoded by TRUNC_100__k141_29181_64 or TRUNC_100__k141_33473_31.
- Chloride [extracellular space] <-> Chloride [periplasm]. Chloride (Cl-1) transport via diffusion (extracellular to periplasm), encoded by TRUNC_100__k141_29181_64 or TRUNC_100__k141_33473_31.
- CO2 [extracellular space] <-> CO2 [periplasm]. CO2 transport via diffusion (extracellular to periplasm), encoded by TRUNC_100__k141_29181_64 or TRUNC_100__k141_33473_31 (can also be spontaneous).
- Co2+ [extracellular space] <-> Co2+ [periplasm]. Cobalt (Co+2) transport via diffusion (extracellular to periplasm), encoded by TRUNC_100__k141_29181_64 or TRUNC_100__k141_33473_31.
- Copper [extracellular space] <-> Copper [periplasm]. Copper (Cu+2) transport via diffusion (extracellular to periplasm), encoded by TRUNC_100__k141_29181_64 or TRUNC_100__k141_33473_31.
- Cu+ [extracellular space] <-> Cu+ [periplasm]. Copper (Cu+1) transport via diffusion (extracellular to periplasm), encoded by TRUNC_100__k141_29181_64 or TRUNC_100__k141_33473_31.
- Ethanol [extracellular space] <-> Ethanol [periplasm]. Ethanol transport via diffusion (extracellular to periplasm), encoded by TRUNC_100__k141_29181_64 or TRUNC_100__k141_33473_31.
- Fe2+ [extracellular space] <-> Fe2+ [periplasm]. Iron (II) transport via diffusion (extracellular to periplasm), encoded by TRUNC_100__k141_29181_64 or TRUNC_100__k141_33473_31 or TRUNC_100__k141_3608_7.
- Iron (Fe3+) [extracellular space] <-> Iron (Fe3+) [periplasm]. Iron (III) transport via diffusion (extracellular to periplasm), encoded by TRUNC_100__k141_29181_64 or TRUNC_100__k141_33473_31.
- Formate [extracellular space] <-> Formate [periplasm]. Formate transport via diffusion (extracellular to periplasm), encoded by TRUNC_100__k141_29181_64 or TRUNC_100__k141_33473_31.
- Glycerol [extracellular space] <-> Glycerol [periplasm]. Glycerol transport via diffusion (extracellular to periplasm), encoded by TRUNC_100__k141_29181_64 or TRUNC_100__k141_33473_31.
- Hydrogen peroxide [extracellular space] <-> Hydrogen peroxide [periplasm]. Hydrogen peroxide transport via diffusion (external), spontaneous (no gene).
- H2O [extracellular space] <-> H2O [periplasm]. H2O transport via diffusion (extracellular to periplasm), encoded by TRUNC_100__k141_20443_13 or TRUNC_100__k141_29181_64 or TRUNC_100__k141_33473_31 (can also be spontaneous).
- Hydrogen [extracellular space] <-> Hydrogen [periplasm]. Hydrogen transport via diffusion (extracellular to periplasm), encoded by TRUNC_100__k141_29181_64 or TRUNC_100__k141_33473_31.
- Hypoxanthine [extracellular space] <-> Hypoxanthine [periplasm]. Hypoxanthine transport via diffusion (extracellular to periplasm), encoded by TRUNC_100__k141_29181_64 or TRUNC_100__k141_33473_31.
- H+ [extracellular space] <-> H+ [periplasm]. Proton transport via diffusion (extracellular to periplasm), encoded by TRUNC_100__k141_29181_64 or TRUNC_100__k141_33473_31.
- L-Isoleucine [extracellular space] <-> L-Isoleucine [periplasm]. L-isoleucine transport via diffusion (extracellular to periplasm), encoded by TRUNC_100__k141_29181_64 or TRUNC_100__k141_33473_31.
- Potassium [extracellular space] <-> Potassium [periplasm]. Potassium transport via diffusion (extracellular to periplasm), encoded by TRUNC_100__k141_29181_64 or TRUNC_100__k141_33473_31.
- L-Leucine [extracellular space] <-> L-Leucine [periplasm]. L-leucine transport via diffusion (extracellular to periplasm), encoded by TRUNC_100__k141_29181_64 or TRUNC_100__k141_33473_31.
- L-Lysine [extracellular space] <-> L-Lysine [periplasm]. L-lysine transport via diffusion (extracellular to periplasm), encoded by TRUNC_100__k141_29181_64 or TRUNC_100__k141_33473_31.
- Methanol [extracellular space] <-> Methanol [periplasm]. Methanol transport via diffusion (extracellular to periplasm), encoded by TRUNC_100__k141_29181_64 or TRUNC_100__k141_33473_31 (can also be spontaneous).
- Magnesium [extracellular space] <-> Magnesium [periplasm]. Magnesium (Mg+2) transport via diffusion (extracellular to periplasm), encoded by TRUNC_100__k141_29181_64 or TRUNC_100__k141_33473_31.
- Manganese [extracellular space] <-> Manganese [periplasm]. Manganese (Mn+2) transport via diffusion (extracellular to periplasm), encoded by TRUNC_100__k141_29181_64 or TRUNC_100__k141_33473_31.
- Molybdate [extracellular space] <-> Molybdate [periplasm]. Molybdate transport via diffusion (extracellular to periplasm), encoded by TRUNC_100__k141_29181_64 or TRUNC_100__k141_33473_31.
- Sodium [extracellular space] <-> Sodium [periplasm]. Sodium transport via diffusion (extracellular to periplasm), encoded by TRUNC_100__k141_29181_64 or TRUNC_100__k141_33473_31.
- Ammonium [extracellular space] <-> Ammonium [periplasm]. Ammonia transport via diffusion (extracellular to periplasm), encoded by TRUNC_100__k141_29181_64 or TRUNC_100__k141_33473_31 (can also be spontaneous).
- Nickel [extracellular space] <-> Nickel [periplasm]. Nickel transport via diffusion (extracellular to periplasm), encoded by TRUNC_100__k141_29181_64 or TRUNC_100__k141_33473_31.
- Nitrite [extracellular space] <-> Nitrite [periplasm]. Nitrite transport via diffusion (extracellular to periplasm), encoded by TRUNC_100__k141_29181_64 or TRUNC_100__k141_33473_31.
- O2 [extracellular space] <-> O2 [periplasm]. Oxygen transport via diffusion (extracellular to periplasm), spontaneous (no gene).
- Phosphate [extracellular space] <-> Phosphate [periplasm]. Phosphate transport via diffusion (extracellular to periplasm), encoded by TRUNC_100__k141_29181_64 or TRUNC_100__k141_33473_31.
- Sulfite [extracellular space] <-> Sulfite [periplasm]. Sulfite transport via diffusion (extracellular to periplasm), encoded by TRUNC_100__k141_29181_64 or TRUNC_100__k141_33473_31.
- Sulfate [extracellular space] <-> Sulfate [periplasm]. Sulfate transport via diffusion (extracellular to periplasm), encoded by TRUNC_100__k141_29181_64 or TRUNC_100__k141_33473_31.
- Taurine [extracellular space] <-> Taurine [periplasm]. Taurine transport via diffusion (extracellular to periplasm), encoded by TRUNC_100__k141_29181_64 or TRUNC_100__k141_33473_31.
- Thiosulfate [extracellular space] <-> Thiosulfate [periplasm]. Thiosulfate transport via diffusion (extracellular to periplasm), encoded by TRUNC_100__k141_29181_64 or TRUNC_100__k141_33473_31.
- Urea [extracellular space] <-> Urea [periplasm]. Urea transport via diffusion (extracellular to periplasm), encoded by TRUNC_100__k141_46380_2.
- L-Valine [extracellular space] <-> L-Valine [periplasm]. L-valine transport via diffusion (extracellular to periplasm), encoded by TRUNC_100__k141_29181_64 or TRUNC_100__k141_33473_31.
- Zinc [extracellular space] <-> Zinc [periplasm]. Zinc (Zn+2) transport via diffusion (extracellular to periplasm), encoded by TRUNC_100__k141_29181_64 or TRUNC_100__k141_33473_31.
Boundary reactions, extracellular space, both ways: Agmatine; Chloramphenicol; D-Alanine; Doxorubicin; D-Fructose; Fusidic acid; D-Gluconate; Indole; L-alanine-L-glutamate; Octanoate (n-C8:0); Ornithine; L-Prolinylglycine; Selenate; Trehalose; Tetracycline.